One subsystem of Eubacterium_eligens (ChildrenGutMicrobialGEMs), a genome-scale metabolic model of Lachnospira eligens: 8 reactions.

1. ATP:D-xylulose 5-phosphotransferase, EC 2.7.1.17
   ATP + D-Lyxulose <-> ADP + D-Xylulose5-phosphate  (cyrosol)

2. D-Galacturonate ketol-isomerase, EC 5.3.1.12
   D-Galacturonate <-> D-Tagaturonate  (cyrosol)

3. D-Altronate:NAD+ 3-oxidoreductase, EC 1.1.1.58
   NAD + D-Altronate <-> H+ + NADH + D-Tagaturonate  (cyrosol)

4. D-mannonate hydro-lyase, EC 4.2.1.8
   D-Mannonate -> H2O + 2-keto-3-deoxygluconate  (cyrosol)

5. ATP:L-rhamnulose 1-phosphotransferase, EC 2.7.1.5
   ATP + L-Lyxulose <-> ADP + L-Xylulose 1-phosphate  (cyrosol)

6. D-Mannonate:NAD+ 5-oxidoreductase, EC 1.1.1.57
   NAD + D-Mannonate <-> H+ + NADH + D-Fructuronate  (cyrosol)

7. D-Glucuronate ketol-isomerase, EC 5.3.1.12
   Glucuronate <-> D-Fructuronate  (cyrosol)

8. L-Arabitol:NADP+ 1-oxidoreductase, EC 1.1.1.21
   NADP + L-Lyxitol <-> H+ + NADPH + L-Arabinose  (cyrosol)

Subsystem: Pentose and glucuronate interconversions